Model Exported from COBRA Toolbox (hongzhonglu/yeast_GEM_multi_omics_analysis): Glycolysis / gluconeogenesis
Organism: Saccharomyces cerevisiae S288C
26 reactions and 42 genes.

reaction | equation | compartment | EC | gene rule | PMID
r_0165: mitochondrial alcohol dehydrogenase | acetaldehyde + H+ + NADH => ethanol + NAD | cytoplasm | - | ADH4 [YGL256W] or ADH3 [YMR083W] | -
r_0174: aldehyde dehydrogenase (acetylaldehyde, NAD) | acetaldehyde + H2O + NAD => acetate + 2 H+ + NADH | cytoplasm | - | ALD4 [YOR374W] | -
r_0322: D-fructose 1-phosphate D-glyceraldehyde-3-phosphate-lyase | D-fructose 1-phosphate <=> D-glyceraldehyde + dihydroxyacetone phosphate | cytoplasm | - | FBA1 [YKL060C] | -
r_0450: fructose-bisphosphate aldolase | D-fructose 1,6-bisphosphate <=> dihydroxyacetone phosphate + glyceraldehyde 3-phosphate | cytoplasm | - | FBA1 [YKL060C] | -
r_0990: sedoheptulose 1,7-bisphosphate D-glyceraldehyde-3-phosphate-lyase | sedoheptulose 1,7-bisphosphate <=> D-erythrose 4-phosphate + dihydroxyacetone phosphate | cytoplasm | - | FBA1 [YKL060C] | -
r_1054: triose-phosphate isomerase | dihydroxyacetone phosphate <=> glyceraldehyde 3-phosphate | cytoplasm | - | TPI1 [YDR050C] | -
r_0486: glyceraldehyde-3-phosphate dehydrogenase | glyceraldehyde 3-phosphate + NAD + phosphate <=> 1,3-bisphospho-D-glycerate + H+ + NADH | cytoplasm | - | TDH3 [YGR192C] or TDH1 [YJL052W] or TDH2 [YJR009C] | -
r_0356: diphosphoglyceromutase | 1,3-bisphospho-D-glycerate <=> 2,3-bisphospho-D-glyceric acid + H+ | cytoplasm | - | GPM1 [YKL152C] | -
r_0892: phosphoglycerate kinase | 1,3-bisphospho-D-glycerate + ADP <=> 3-phosphonato-D-glycerate(3-) + ATP | cytoplasm | - | PGK1 [YCR012W] | -
r_0893: phosphoglycerate mutase | 3-phosphonato-D-glycerate(3-) <=> 2-phospho-D-glyceric acid | cytoplasm | - | YOR283W or GPM1 [YKL152C] | -
r_0366: enolase | 2-phospho-D-glyceric acid <=> H2O + phosphoenolpyruvate | cytoplasm | - | ERR2 [YPL281C] or ENO1 [YGR254W] or ENO2 [YHR174W] or ERR3 [YMR323W] or ERR1 [YOR393W] | -
r_0962: pyruvate kinase | ADP + H+ + phosphoenolpyruvate => ATP + pyruvate | cytoplasm | - | CDC19 [YAL038W] or PYK2 [YOR347C] | -
r_0959: pyruvate decarboxylase | H+ + pyruvate => acetaldehyde + CO2 | cytoplasm | - | PDC6 [YGR087C] or PDC1 [YLR044C] or PDC5 [YLR134W] | -
r_0173: aldehyde dehydrogenase (acetaldehyde, NADP) | acetaldehyde + H2O + NADP(+) => acetate + 2 H+ + NADPH | cytoplasm | - | ALD6 [YPL061W] | -
r_0960: pyruvate decarboxylase (acetoin-forming) | acetaldehyde + H+ + pyruvate => (R)-acetoin + CO2 | cytoplasm | - | PDC6 [YGR087C] or PDC1 [YLR044C] or PDC5 [YLR134W] | -
r_2115: alcohol dehydrogenase, (acetaldehyde to ethanol) | acetaldehyde + H+ + NADH => ethanol + NAD | cytoplasm | - | ADH5 [YBR145W] or ADH1 [YOL086C] | -
r_2116: acetaldehyde dehydrogenase | acetaldehyde + H2O + NAD => acetate + 2 H+ + NADH | cytoplasm | - | HFD1 [YMR110C] or ALD2 [YMR170C] or ALD5 [YER073W] or ALD4 [YOR374W] | -
r_0533: hexokinase (D-fructose:ATP) | ATP + D-fructose => ADP + D-fructose 6-phosphate + H+ | cytoplasm | - | NGK1 [YLR446W] or HXK1 [YFR053C] or HXK2 [YGL253W] | -
r_0467: glucose-6-phosphate isomerase | D-glucose 6-phosphate <=> D-fructose 6-phosphate | cytoplasm | - | PGI1 [YBR196C] | -
r_0886: phosphofructokinase | ATP + D-fructose 6-phosphate => ADP + D-fructose 1,6-bisphosphate + H+ | cytoplasm | - | PFK1 [YGR240C] and PFK2 [YMR205C] | -
r_0534: hexokinase (D-glucose:ATP) | ATP + D-glucose => ADP + D-glucose 6-phosphate + H+ | cytoplasm | - | NGK1 [YLR446W] or GLK1 [YCL040W] or HXK1 [YFR053C] or HXK2 [YGL253W] or EMI2 [YDR516C] | -
r_0535: hexokinase (D-mannose:ATP) | ATP + D-mannose => ADP + D-mannose 6-phosphate + H+ | cytoplasm | - | NGK1 [YLR446W] or HXK1 [YFR053C] or HXK2 [YGL253W] | -
r_0961: pyruvate dehydrogenase | CoA + NAD + pyruvate => acetyl-CoA + CO2 + NADH | cytoplasm | - | PDB1 [YBR221C] and PDA1 [YER178W] and LPD1 [YFL018C] and PDX1 [YGR193C] and LAT1 [YNL071W] | -
r_4288: alpha-D-Glucose 6-phosphate ketol-isomerase | alpha-D-Glucose 6-phosphate <=> beta-D-Glucose 6-phosphate | cytoplasm | - | YMR099C | -
r_0887: phosphofructokinase (s7p) | ATP + sedoheptulose 7-phosphate => ADP + H+ + sedoheptulose 1,7-bisphosphate | cytoplasm | - | PFK1 [YGR240C] and PFK2 [YMR205C] | -
r_2126: sedoheptulose bisphosphatase | H2O + sedoheptulose 1,7-bisphosphate => phosphate + sedoheptulose 7-phosphate | cytoplasm | - | SHB17 [YKR043C] | -